# Cardiolipin Biosynthesis CL(22:5(7Z,10Z,13Z,16Z,19Z)/16:1(9Z)/22:6(4Z,7Z,10Z,13Z,16Z,19Z)/18:2(9Z,12Z)) (SMP0237101)

Organism: Homo sapiens
Category: Metabolite Pathway / Metabolic

## Summary
Cardiolipin (CL) is an important component of the inner mitochondrial membrane where it constitutes about 20% of the total lipid composition. It is essential for the optimal function of numerous enzymes that are involved in mitochondrial energy metabolism (Wikipedia). Cardiolipin biosynthesis occurs mainly in the mitochondria, but there also exists an alternative synthesis route for CDP-diacylglycerol that takes place in the endoplasmic reticulum. This second route may supplement this pathway. All membrane-localized enzymes are coloured dark green in the image. First, dihydroxyacetone phosphate (or glycerone phosphate) from glycolysis is used by the cytosolic enzyme glycerol-3-phosphate dehydrogenase [NAD(+)] to synthesize sn-glycerol 3-phosphate. Second, the mitochondrial outer membrane enzyme glycerol-3-phosphate acyltransferase esterifies an acyl-group to the sn-1 position of sn-glycerol 3-phosphate to form 1-acyl-sn-glycerol 3-phosphate (lysophosphatidic acid or LPA). Third, the enzyme 1-acyl-sn-glycerol-3-phosphate acyltransferase converts LPA into phosphatidic acid (PA or 1,2-diacyl-sn-glycerol 3-phosphate) by esterifying an acyl-group to the sn-2 position of the glycerol backbone. PA is then transferred to the inner mitochondrial membrane to continue cardiolipin synthesis. Fourth, magnesium-dependent phosphatidate cytidylyltransferase catalyzes the conversion of PA into CDP-diacylglycerol. Fifth, CDP-diacylglycerol--glycerol-3-phosphate 3-phosphatidyltransferase synthesizes phosphatidylglycerophosphate (PGP). Sixth, phosphatidylglycerophosphatase and protein-tyrosine phosphatase dephosphorylates PGP to form phosphatidylglycerol (PG). Last, cardiolipin synthase catalyzes the synthesis of cardiolipin by transferring a phosphatidyl group from a second CDP-diacylglycerol to PG. It requires a divalent metal cation cofactor.

## Reactions among these elements
1. Dihydroxyacetone phosphate + NADH => Glycerol 3-phosphate + NAD; enzyme: Glycerol-3-phosphate dehydrogenase [NAD(+)], cytoplasmic (GPD1)
2. Clupanodonoyl-CoA + Glycerol 3-phosphate => Coenzyme A + LysoPA(22:5(7Z,10Z,13Z,16Z,19Z)/0:0); enzyme: Glycerol-3-phosphate acyltransferase (GPAM)
3. LysoPA(22:5(7Z,10Z,13Z,16Z,19Z)/0:0) + Palmitoleyl-CoA => PA(22:5(7Z,10Z,13Z,16Z,19Z)/16:1(9Z)) + Coenzyme A; enzyme: 1-Acyl-sn-glycerol-3-phosphate acyltransferase epsilon (AGPAT5)
4. Cytidine triphosphate + PA(22:5(7Z,10Z,13Z,16Z,19Z)/16:1(9Z)) => Pyrophosphate + CDP-DG(22:5(7Z,10Z,13Z,16Z,19Z)/16:1(9Z)); enzyme: Phosphatidate cytidylyltransferase 2 (CDS2)
5. CDP-DG(22:5(7Z,10Z,13Z,16Z,19Z)/16:1(9Z)) + Glycerol 3-phosphate => PGP(22:5(7Z,10Z,13Z,16Z,19Z)/16:1(9Z)) + Cytidine monophosphate; enzyme: CDP-diacylglycerol--glycerol-3-phosphate 3-phosphatidyltransferase, mitochondrial (PGS1)

## Proteins
Glycerol-3-phosphate dehydrogenase [NAD(+)], cytoplasmic (GPD1, P21695); 1-Acyl-sn-glycerol-3-phosphate acyltransferase epsilon (AGPAT5, Q9NUQ2); Phosphatidate cytidylyltransferase 2 (CDS2, O95674); CDP-diacylglycerol--glycerol-3-phosphate 3-phosphatidyltransferase, mitochondrial (PGS1, Q32NB8); Phosphatidylglycerophosphatase and protein-tyrosine phosphatase 1 (PTPMT1, Q8WUK0); Cardiolipin synthase (CRLS1, Q9UJA2); Glycerol-3-phosphate acyltransferase

## Genes in the diagram
GPAM

## Metabolites
CDP-DG(22:5(7Z,10Z,13Z,16Z,19Z)/16:1(9Z)); CDP-DG(22:6(4Z,7Z,10Z,13Z,16Z,19Z)/18:2(9Z,12Z)); Clupanodonoyl-CoA; Coenzyme A; Cytidine monophosphate; Cytidine triphosphate; Dihydroxyacetone phosphate; Glycerol 3-phosphate; Hydrogen Ion; LysoPA(22:5(7Z,10Z,13Z,16Z,19Z)/0:0); NAD; NADH; PA(22:5(7Z,10Z,13Z,16Z,19Z)/16:1(9Z)); Palmitoleyl-CoA; PG(16:0/16:0); PGP(22:5(7Z,10Z,13Z,16Z,19Z)/16:1(9Z)); Phosphate; Pyrophosphate; Water

## References
PMID 16678169, PMID 21173190, PMID 22409430, PMID 16460752, PMID 24549054, PMID 7772607, PMID 14702039, PMID 17974005